2702.93 (emmamglass/bacterialvaginosis_interactions): Exchange and demand reactions
Organism: Gardnerella vaginalis
110 reactions.

Boundary reactions, extracellular, both ways: Co3+; Trithionate; Tetradecenoyl-CoA; Farnesyldiphosphate; TPP; Mg; K+; (2R)-2-azaniumyl-4-{[(2R)-2-azaniumyl-2-carboxylatoethyl]sulfanyl}butanoate; Citrate; L-Malate; Farnesylfarnesylgeraniol; Na+; 5-Methyltetrahydrofolate; tetracosanoate; L-ala-L-his; L-alanine-D-glutamate-meso-2,6-diaminoheptanedioate-D-alanine; Sphinganine 1-phosphate; LL-2,6-Diaminopimelate; hexadecanoyl-acp; gly-L-asn; Mn2+; L-ala-L-gln; Dethiobiotin; Quinolinate; Fe2+; Supraene; dAMP; UDP-N-acetylglucosamine; Sulfite; FADH2; Ala-Ala; Ca2+; Acetyl-ACP; L-ala-L-leu; Cl-; H+; Nitrite; methymenaquinol 7; O2; H2O; Menaquinol 8; L-Alanine; L-Arginine; L-Asparagine; L-Aspartate; L-Cysteine; L-Glutamine; L-Glutamate; Glycine; L-Histidine; L-Isoleucine; L-Leucine; L-Lysine; L-Methionine; L-Phenylalanine; L-Proline; L-Serine; L-Threonine; L-Tryptophan; L-Tyrosine; L-Valine; D-Glucose; Co2+; 4MOP; UDP-2,3-bis(3-hydroxytetradecanoyl)glucosamine; Putrescine; Succinate; PACT; Niacin; Citrulline; Prephenate; 2-Hydroxybutyrate; 5-10-Methylenetetrahydrofolate; Galactose; Dephospho-CoA; fe3; Sarcosine; Dihydropteroate; N-Acetyl-D-glucosamine1-phosphate; 3-Methyl-2-oxobutanoate; kdo2-lipid iva; N-Acetylputrescine; NH3; Phosphopantetheine; Pantoate; Malonyl-CoA; FAD; 3MOP; 2-Dehydropantoate; L-Cystine; Selenite; Oxaloacetate; Sulfate; Nitrate; Selenate; 6-hydroxymethyl dihydropterin; N2.
Boundary reactions, extracellular, leaves the system: 2-Oxoglutarate; Phosphate; Fumarate; Cytochrome c3+; 1,3-Bisphospho-D-glycerate; Isocitrate; Uracil; Cysteamine; Formate; UMP; UTP; Dihydroneopterin.
Boundary reactions, cytosol, leaves the system: Biomass.